One subsystem of AGORA2 Streptococcus pneumoniae MNZ37, a genome-scale metabolic model of Streptococcus pneumoniae MNZ37, version 2.01: 5 reactions and 5 genes.

1. Chloramphenicol Microbiota nitroreduction
   Chloramphenicol + H+ + NADPH <=> H2O + NADP+ + Nitrosochloramphenicol  (cytosol)
   Genes: 1315309.3.387.peg

2. Clonazepam Microbiota nitroreduction
   Clonazepam + 3 H+ + 3 NADPH <=> 7-Aminoclonazepam + 2 H2O + 3 NADP+  (cytosol)
   Genes: 1315309.3.387.peg

3. Cytidine Deaminase (Gemcitabine)
   Gemcitabine + H2O + H+ => 2,2-Difluorodeoxyuridine + Ammonium  (cytosol)
   Genes: 1315309.3.1193.peg or 1315309.3.1647.peg or 1315309.3.1659.peg

4. B-Galactosidase (Lactulose), Extracellular
   H2O + Lactulose => D-Fructose + D-Galactose  (extracellular space)
   Genes: 1315309.3.1556_8.peg

5. Nitrazepam Microbiota nitroreduction
   3 H+ + 3 NADPH + Nitrazepam, Benzalin, Neozepam <=> 7-Amino Nitrozepam + 2 H2O + 3 NADP+  (cytosol)
   Genes: 1315309.3.387.peg

Subsystem: Drug metabolism